pyruvate decarboxylation to acetyl CoA in Nostoc punctiforme
Subsystem of Nostoc-punctiforme (paromita98/RECONSTRUCTION-OF-GENOME-SCALE-METABOLIC-MODEL), a genome-scale metabolic model of Nostoc punctiforme. It holds 11 reactions and 8 genes.

- Pyruvate + NAD + CoA -> CO2 + NADH + Acetyl-CoA in the cytosol. pyruvate:NAD+ 2-oxidoreductase (CoA-acetylating) (EC 1.8.1.4, 1.6.4.3), encoded by NC_010628_1_2422876_2421491 or NC_010628_1_4363140_4361776 or NC_010628_1_5243916_5242528.
- Acetyl-CoA + Dihydrolipoamide <-> CoA + S-Acetyldihydrolipoamide in the cytosol. acetyl-CoA:enzyme N6-(dihydrolipoyl)lysine S-acetyltransferase (EC 2.3.1.12), no gene assigned.
- 2-Hydroxyethyl-ThPP + Lipoamide <-> TPP + S-Acetyldihydrolipoamide in the cytosol. 2-(alpha-Hydroxyethyl)thiamine diphosphate:lipoamide (EC 1.2.4.1), no gene assigned.
- H+ + Pyruvate + TPP -> CO2 + 2-Hydroxyethyl-ThPP in the cytosol. pyruvate:thiamin diphosphate acetaldehydetransferase (decarboxylating) (EC 2.2.1.6, 4.1.3.18), encoded by NC_010628_1_2128811_2127060 or NC_010628_1_5748961_5747357 or NC_010628_1_2590894_2592600.
- NAD + Glycine + Tetrahydrofolate -> CO2 + NH3 + NADH + 5-10-Methylenetetrahydrofolate in the cytosol. glycine synthase (EC 1.4.4.2), encoded by NC_010628_1_4728833_4725978 or NC_010628_1_2422876_2421491 or NC_010628_1_4363140_4361776 or NC_010628_1_4730701_4729619 or NC_010628_1_5243916_5242528.
- NAD + Dihydrolipoamide <-> H+ + NADH + Lipoamide in the cytosol. Dihydrolipoamide:NAD+ oxidoreductase (EC 1.8.1.4, 1.6.4.3), encoded by NC_010628_1_2422876_2421491 or NC_010628_1_4363140_4361776 or NC_010628_1_5243916_5242528.
- H+ + Pyruvate + Lipoamide -> CO2 + S-Acetyldihydrolipoamide in the cytosol. pyruvate:[dihydrolipoyllysine-residue acetyltransferase]-lipoyllysine 2-oxidoreductase (decarboxylating, acceptor-acetylating) (EC 1.2.4.1), no gene assigned.
- H+ + NAD + CoA + 2-Oxoadipate -> CO2 + NADH + Glutaryl-CoA in the cytosol. 2-oxoadipate dehydrogenase complex (EC 1.8.1.4, 1.6.4.3), encoded by NC_010628_1_2422876_2421491 or NC_010628_1_4363140_4361776 or NC_010628_1_5243916_5242528.
- NAD + Dihydrolipolprotein <-> H+ + NADH + Lipoylprotein in the cytosol. dihydrolipoylprotein:NAD+ oxidoreductase (EC 1.8.1.4, 1.6.4.3), encoded by NC_010628_1_2422876_2421491 or NC_010628_1_4363140_4361776 or NC_010628_1_5243916_5242528.
- NAD + 2-Oxoglutarate + CoA -> CO2 + NADH + Succinyl-CoA in the cytosol. 2-Oxoglutarate dehydrogenase complex (EC 1.8.1.4, 1.6.4.3), encoded by NC_010628_1_2422876_2421491 or NC_010628_1_4363140_4361776 or NC_010628_1_5243916_5242528.
- NAD + Dihydrolipoamide-E <-> H+ + NADH + Enzyme N6-(lipoyl)lysine in the cytosol. enzyme N6-(dihydrolipoyl)lysine:NAD+ oxidoreductase (EC 1.8.1.4, 1.6.4.3), encoded by NC_010628_1_2422876_2421491 or NC_010628_1_4363140_4361776 or NC_010628_1_5243916_5242528.